One subsystem of BL (cumbof/muODE), a genome-scale metabolic model of an organism or community that the file does not name: 20 reactions and 6 genes.

reaction | equation | compartment | EC | gene rule | PMID
pyruvate:thiamin diphosphate acetaldehydetransferase (decarboxylating) | H+ + Pyruvate + TPP => CO2 + 2-Hydroxyethyl-ThPP | cytosol | 2.2.1.6 | CP001095_1_397 | -
Ethanol:NAD+ oxidoreductase | NAD + Ethanol <=> H+ + NADH + Acetaldehyde | cytosol | 1.1.1.1 | CP001095_1_2300 or CP001095_1_537 | -
Glycerol:NAD+ oxidoreductase | NAD + Glycerol <=> H+ + NADH + D-Glyceraldehyde | cytosol | 1.1.1.1 | CP001095_1_2300 or CP001095_1_404 or CP001095_1_537 or CP001095_1_566 or CP001095_1_822 | -
Retinol:NAD+ oxidoreductase | NAD + Retinol <=> H+ + NADH + Retinal | cytosol | 1.1.1.1 | CP001095_1_2300 or CP001095_1_537 | -
(R)-Mevalonate:NAD+ oxidoreductase | NADH + Mevaldate => NAD + Mevalonic acid | cytosol | 1.1.1.1 | CP001095_1_2300 or CP001095_1_537 | -
Propane-1,3-diol:NAD+ 1-oxidoreductase | H+ + NADH + Propanal <=> NAD + Optal | cytosol | 1.1.1.1 | CP001095_1_2300 or CP001095_1_537 | -
Phenylethylalcohol:NAD+ oxidoreductase | NAD + 2-phenylethanol <=> H+ + NADH + alpha-Tolualdehyde | cytosol | 1.1.1.1 | CP001095_1_2300 or CP001095_1_537 | -
4-Hydroxyphenylethanol:NAD+ oxidoreductase | NAD + Tyrosol <=> H+ + NADH + 4-Hydroxyphenylacetaldehyde | cytosol | 1.1.1.1 | CP001095_1_2300 or CP001095_1_537 | -
rxn03282 | NAD + 5beta-Cholestane-3alpha,7alpha,26-triol <=> H+ + NADH + 3alpha,7alpha-Dihydroxy-5beta-cholestan-26-al | cytosol | 1.1.1.1 | CP001095_1_2300 or CP001095_1_537 | -
3,4-Dihydroxyphenylethyleneglycol:NAD+ oxidoreductase | NAD + 3,4-Dihydroxyphenylethyleneglycol <=> H+ + NADH + 3,4-Dihydroxymandelaldehyde | cytosol | 1.1.1.1 | CP001095_1_2300 or CP001095_1_537 | -
3-Methylbutanol:NAD(P) oxidoreductase | NAD + Isoamyl alcohol <=> H+ + NADH + 3-Methylbutanal | cytosol | 1.1.1.1 | CP001095_1_2300 or CP001095_1_537 | -
1-hydroxymethylnaphthalene:NAD+ oxidoreductase | NAD + 1-Naphthalenemethanol <=> H+ + NADH + 1-Naphthaldehyde | cytosol | 1.1.1.1 | CP001095_1_2300 or CP001095_1_537 | -
(2-naphthyl)methanol:NAD+ oxidoreductase | NAD + (2-Naphthyl)methanol <=> H+ + NADH + 2-Naphthaldehyde | cytosol | 1.1.1.1 | CP001095_1_2300 or CP001095_1_537 | -
Trichloroethanol:NAD+ oxidoreductase | H+ + NADH + Chloral hydrate => H2O + NAD + Trichloroethanol | cytosol | 1.1.1.1 | CP001095_1_2300 or CP001095_1_537 | -
alcophosphamide:NAD+ oxidoreductase | H+ + NADH + Aldophosphamide <=> NAD + Alcophosphamide | cytosol | 1.1.1.1 | CP001095_1_2300 or CP001095_1_537 | -
2-phenyl-1,3-propanediol monocarbamate:NAD+ oxidoreductase | NAD + 2-Phenyl-1,3-propanediol monocarbamate <=> H+ + NADH + 3-Carbamoyl-2-phenylpropionaldehyde | cytosol | 1.1.1.1 | CP001095_1_2300 or CP001095_1_537 | -
4-hydroxy-5-phenyltetrahydro-1,3-oxazin-2-one:NAD+ oxidoreductase | NAD + 4-Hydroxy-5-phenyltetrahydro-1,3-oxazin-2-one <=> H+ + NADH + 5-Phenyl-1,3-oxazinane-2,4-dione | cytosol | 1.1.1.1 | CP001095_1_2300 or CP001095_1_537 | -
4-Methyl-2-oxopentanoate decarboxylase | H+ + 4MOP => CO2 + 3-Methylbutanal | cytosol | 4.1.1.72 | - | -
trans-3-Chloro-2-propene-1-ol:NAD+ oxidoreductase | NAD + trans-3-Chloro-2-propene-1-ol <=> H+ + NADH + 3-Chloroallyl aldehyde | cytosol | 1.1.1.1 | CP001095_1_2300 or CP001095_1_537 | -
cis-3-Chloro-2-propene-1-ol:NAD+ oxidoreductase | NAD + cis-3-Chloro-2-propene-1-ol <=> H+ + NADH + cis-3-Chloroallyl aldehyde | cytosol | 1.1.1.1 | CP001095_1_2300 or CP001095_1_537 | -

Genes: CP001095_1_397, CP001095_1_2300, CP001095_1_537, CP001095_1_404, CP001095_1_566, CP001095_1_822

Subsystem: pyruvate fermentation to ethanol II